Glycolysis / Gluconeogenesis in Homo sapiens
Subsystem of Generic genome-scale metabolic model of Homo sapiens (jyryu3161/troppo), a genome-scale metabolic model of Homo sapiens. It holds 31 reactions and 65 genes.

1. HMR_4281, EC 1.1.1.27
   H+ + NADH + pyruvate <-> L-lactate + NAD+  (peroxisome)
   Genes: LDHB or LDHA or UEVLD or LDHC or LDHAL6A or LDHAL6B
   Evidence: PMID 12042361, 17045662, 7449128, 9927705
   KEGG R00703; MetaNetX MNXR101040

2. HMR_4283, EC 1.2.1.5
   acetaldehyde + H2O + NADP+ -> acetate + 2 H+ + NADPH  (cytosol)
   Genes: ALDH3B1 or ALDH3A1 or ALDH3B2 or ALDH1A3
   Evidence: PMID 16411662, 2060039, 7779080, 8155713, 8605195, 9228057
   KEGG R00711; MetaNetX MNXR95750

3. HMR_4097, EC 6.2.1.1
   acetate + ATP + CoA -> acetyl-CoA + AMP + PPi  (cytosol)
   Genes: ACSS2
   Evidence: PMID 10843999, 11150295, 2884217, 4737256, 5995
   KEGG R00235; MetaNetX MNXR95413

4. HMR_4133, EC 6.2.1.1
   acetate + ATP + H+ -> acetyl adenylate + PPi  (cytosol)
   Genes: ACSS2
   Evidence: PMID 10843999, 14086739, 238571, 2901103
   KEGG R00316; MetaNetX MNXR105307

5. HMR_4108, EC 6.2.1.1
   acetyl adenylate + CoA -> acetyl-CoA + AMP + H+  (cytosol)
   Genes: ACSS2
   Evidence: PMID 10843999, 14086739, 238571, 2901103
   KEGG R00236; MetaNetX MNXR105304

6. HMR_8357, EC 1.2.1.3
   acetaldehyde + H2O + NAD+ -> acetate + 2 H+ + NADH  (mitochondria)
   Genes: ALDH3A2 or ALDH2 or ALDH1B1 or ALDH9A1 or ALDH7A1
   KEGG R00710; MetaNetX MNXR106570, MNXR95749

7. HMR_4099, EC 6.2.1.1
   acetate + ATP + CoA -> acetyl-CoA + AMP + PPi  (mitochondria)
   Genes: ACSS3 or ACSS1
   Evidence: PMID 10843999, 11150295, 2884217, 4737256, 5995
   KEGG R00235; MetaNetX MNXR95413

8. HMR_4355, EC 4.1.2.13
   DHAP + erythrose-4-phosphate -> sedoheptulose-1,7-bisphosphate  (cytosol)
   Genes: ALDOC or ALDOB or ALDOA or LOC112694756
   Evidence: PMID 10214945, 2198022, 4052378, 4084320, 6952783
   KEGG R01829; MetaNetX MNXR105337, MNXR99461

9. HMR_4363, EC 4.2.1.11
   2-phospho-D-glycerate <-> H2O + PEP  (cytosol)
   Genes: ENO1 or ENO3 or ENO2
   Evidence: PMID 3536714, 7357031
   KEGG R00658; MetaNetX MNXR97932

10. HMR_4358, EC 2.7.1.40
   ADP + H+ + PEP -> ATP + pyruvate  (cytosol)
   Genes: PKM or TMEM54 or PKLR or HCN3
   Evidence: PMID 1009117, 7154942
   KEGG R00200; MetaNetX MNXR103371

11. HMR_4388, EC 1.1.1.27
   H+ + NADH + pyruvate <-> L-lactate + NAD+  (cytosol)
   Genes: LDHB or LDHA or UEVLD or LDHC or LDHAL6A or LDHAL6B
   Evidence: PMID 12042361, 17045662, 7449128, 9927705
   KEGG R00703; MetaNetX MNXR101040

12. HMR_4365, EC 5.4.2.11
   2-phospho-D-glycerate <-> 3-phospho-D-glycerate  (cytosol)
   Genes: PGAM2 or PGAM1 or BPGM or PGAM4
   Evidence: PMID 2840859, 6322090, 9688259
   KEGG R01518; MetaNetX MNXR102547

13. HMR_4368, EC 2.7.2.3
   1,3-bisphospho-D-glycerate + ADP <-> 3-phospho-D-glycerate + ATP  (cytosol)
   Genes: CRISP3 or PGK1 or MIA3 or PGK2
   Evidence: PMID 367367, 4203909
   KEGG R01512; MetaNetX MNXR102538

14. HMR_4370, EC 3.6.1.7
   1,3-bisphospho-D-glycerate + H2O -> 3-phospho-D-glycerate + H+ + Pi  (cytosol)
   Genes: ACYP1 or ACYP2
   KEGG R01515; MetaNetX MNXR95410

15. HMR_4371, EC 5.4.2.1, 5.4.2.4
   1,3-bisphospho-D-glycerate -> 2,3-bisphospho-D-glycerate + H+  (cytosol)
   Genes: PGAM2 or PGAM1 or BPGM or PGAM4
   KEGG R01662; MetaNetX MNXR107112

16. HMR_4372, EC 3.1.3.13
   2,3-bisphospho-D-glycerate + H2O -> 3-phospho-D-glycerate + Pi  (cytosol)
   Genes: BPGM
   KEGG R01516; MetaNetX MNXR107035

17. HMR_4373, EC 1.2.1.12
   1,3-bisphospho-D-glycerate + H+ + NADH <-> GAP + NAD+ + Pi  (cytosol)
   Genes: GAPDHS or GAPDH
   Evidence: PMID 12027953, 14993695, 3370218, 7144574
   KEGG R01061; MetaNetX MNXR100040

18. HMR_4375, EC 4.1.2.13
   DHAP + GAP <-> fructose-1,6-bisphosphate  (cytosol)
   Genes: ALDOC or ALDOB or ALDOA or LOC112694756
   Evidence: PMID 10641038, 10797566, 12417303, 12676688, 1392515, 2752067
   KEGG R01068; MetaNetX MNXR99459

19. HMR_4391, EC 5.3.1.1
   DHAP <-> GAP  (cytosol)
   Genes: TPI1
   Evidence: PMID 1168838, 15262334, 15522269, 1959537, 2339591
   KEGG R01015; MetaNetX MNXR104918

20. HMR_4396, EC 5.4.2.2, 5.4.2.5, 5.4.2.6, 5.2.2.2
   glucose-1-phosphate <-> glucose-6-phosphate  (cytosol)
   Genes: PGM1 or PGM5 or PGM2
   Evidence: PMID 600270
   KEGG R08639; MetaNetX MNXR102528, MNXR102548

21. HMR_4381, EC 5.3.1.9
   fructose-6-phosphate <-> glucose-6-phosphate  (cytosol)
   Genes: GPI
   Evidence: PMID 2272676, 2843500
   KEGG R00771; MetaNetX MNXR102535, MNXR106678

22. Alpha-D-Glucose 6-Phosphate Ketol-Isomerase (HMR_7748), EC 5.3.1.9
   beta-D-glucose-6-phosphate <-> glucose-6-phosphate  (cytosol)
   Genes: GPI
   KEGG R02739; MetaNetX MNXR99911

23. HMR_4521, EC 3.1.3.9
   glucose-6-phosphate + H2O -> glucose + Pi  (endoplasmic reticulum)
   Genes: G6PC1 or G6PC3 or G6PC2
   Evidence: PMID 12101013, 12485600, 1662952, 6291517, 6321405, 6935637
   KEGG R00303; MetaNetX MNXR99912

24. HMR_6410, EC 1.2.4.1
   H+ + lipoamide + pyruvate -> CO2 + S-acetyldihydrolipoamide  (mitochondria)
   Genes: (PDHA1 and PDHB) or (PDHA2 and PDHB)
   Evidence: PMID 18032470, 2323578, 2748588
   KEGG R01699; MetaNetX MNXR102427, MNXR107129

25. HMR_6412, EC 2.3.1.12
   CoA + S-acetyldihydrolipoamide -> acetyl-CoA + dihydrolipoamide  (mitochondria)
   Genes: (DLD and PDHA1 and DLAT and PDHB) or (DLD and DLAT and PDHA2 and PDHB)
   Evidence: PMID 12108679, 14741190
   KEGG R02569; MetaNetX MNXR102430, MNXR107584

26. HMR_7745, EC 5.1.3.3
   beta-D-glucose <-> glucose  (cytosol)
   Genes: GALM
   KEGG R01602; MetaNetX MNXR107082

27. HMR_4394, EC 2.7.1.1, 2.7.1.2, 2.7.1.147
   ATP + glucose -> ADP + glucose-6-phosphate + H+  (cytosol)
   Genes: GCK or HKDC1 or HK1 or ADPGK or HK2 or HK3
   Evidence: PMID 16906315, 7061426, 7150652, 8717435
   KEGG R00299; MetaNetX MNXR100612

28. HMR_7746, EC 2.7.1.1, 2.7.1.2
   ATP + beta-D-glucose -> ADP + beta-D-glucose-6-phosphate + H+  (cytosol)
   Genes: GCK or HKDC1 or HK1 or HK2 or HK3
   KEGG R01600; MetaNetX MNXR107081

29. Beta-D-Glucose 6-Phosphate Ketol-Isomerase (HMR_7749), EC 5.3.1.9
   beta-D-glucose-6-phosphate <-> fructose-6-phosphate  (cytosol)
   Genes: GPI
   KEGG R03321; MetaNetX MNXR99910

30. HMR_4379, EC 2.7.1.11
   ATP + fructose-6-phosphate -> ADP + fructose-1,6-bisphosphate + H+  (cytosol)
   Genes: PFKP or PFKL or PFKM
   Evidence: PMID 12049998, 5667967
   KEGG R00756; MetaNetX MNXR102507, MNXR106666

31. HMR_4301, EC 2.7.1.11
   fructose-6-phosphate + UTP -> fructose-1,6-bisphosphate + H+ + UDP  (cytosol)
   Genes: PFKP or PFKL or PFKM or CFAP410
   Evidence: PMID 11945275, 4276999
   KEGG R00769; MetaNetX MNXR105312, MNXR106676